One subsystem of 333849.47 (emmamglass/PATHGENN), a genome-scale metabolic model of Enterococcus faecium DO: 11 reactions and 19 genes.
The model file names no subsystems; reactions are grouped by the subsystem or pathway that their identifiers have in BiGG, VMH, KEGG or MetaCyc, so a group may be only a fragment of its pathway.
Identifiers like efu:HMPREF0351_12081 are KEGG genes, often of other species, which seem to stand in for this genome's matching genes.

reaction | equation | compartment | EC | gene rule | PMID
(R)-S-Lactoylglutathione methylglyoxal-lyase (isomerizing) | (R)-S-Lactoylglutathione <-> 2-Oxopropanal + GSH | cytosol | 4.4.1.5 | efu:HMPREF0351_12081 or efc:EFAU004_01828 or efc:EFAU004_01560 or ara:Arad_4048 or efc:EFAU004_00364 | -
Glyoxalase Ii | H2O + (R)-S-Lactoylglutathione <-> GSH + H+ + D-Lactate | cytosol | 3.1.2.6 | myg:ASO20_01050 or erm:EYR00_07515 or cbn:CbC4_1067 or efc:EFAU004_01065 or phx:KGNDJEFE_00345 | -
D-Lactate Dehydrogenase | D-Lactate + NAD <-> NADH + Pyruvate + H+ | cytosol | 1.1.1.28 | efc:EFAU004_01137 | -
Pyruvate:oxygen 2-oxidoreductase (phosphorylating) | O2 + Pyruvate + Phosphate + H+ -> Acetylphosphate + H2O2 + CO2 | cytosol | 1.2.3.3 | efc:EFAU004_00025 | -
Acylphosphatase | H2O + Acetylphosphate -> Phosphate + Acetate + H+ | cytosol | 3.6.1.7 | efc:EFAU004_01940 | -
ATP:acetate adenylyltransferase | ATP + Acetate -> PPi + Acetyl adenylate | cytosol | 6.2.1.1 | llm:llmg_0627 or tsc:TSC_c07440 | -
Acetyl Adenylate:Coa Acetyltransferase | CoA + Acetyl adenylate <-> AMP + Acetyl-CoA + H+ | cytosol | 6.2.1.1 | llm:llmg_0627 or tsc:TSC_c07440 | -
Pyruvate Formate Lyase | CoA + Pyruvate <-> Acetyl-CoA + Formate | cytosol | 2.3.1.54 | efc:EFAU004_01169 | -
'malic' enzyme | L-Malate + NAD <-> NADH + CO2 + Pyruvate | cytosol | 1.1.1.38, 1.1.1.39 | cac:CA_C1596 | -
NTP:pyruvate O2-phosphotransferase | NTP + Pyruvate <-> NDP + Phosphoenolpyruvate + H+ | cytosol | 2.7.1.40 | efc:EFAU004_01291 | -
(R)-Lactate Hydro-Lyase | H2O + 2-Oxopropanal -> H+ + D-Lactate | cytosol | 4.2.1.130 | amyc:CU254_23335 | -

Genes: llm:llmg_0627, tsc:TSC_c07440, efc:EFAU004_00025, efc:EFAU004_01137, efu:HMPREF0351_12081, efc:EFAU004_01828, efc:EFAU004_01560, ara:Arad_4048, efc:EFAU004_00364, myg:ASO20_01050, erm:EYR00_07515, cbn:CbC4_1067, efc:EFAU004_01065, phx:KGNDJEFE_00345, cac:CA_C1596, amyc:CU254_23335, efc:EFAU004_01169, efc:EFAU004_01940, efc:EFAU004_01291

Subsystem: Pyruvate metabolism